One subsystem of Generated by homology with MetaCyc database (JunGeng/Microbiota-D3), a genome-scale metabolic model of Lancefieldella rimae ATCC 49626: 7 reactions and 8 genes.

1. glutamate racemase, EC 5.1.1.3
   L-glutamate <-> D-glutamate  (system)
   Genes: murI

2. UDP-N-acetylmuramoylalanine--D-glutamate ligase;UDP-N-acetylmuramoyl-L-alaninemdashD-glutamate ligase, EC 6.3.2.9
   ATP + UDP-N-acetyl-alpha-D-muramoyl-L-alanine + D-glutamate -> ADP + H+ + phosphate + UDP-N-acetyl-alpha-D-muramoyl-L-alanyl-D-glutamate  (system)
   Genes: murD

3. UDP-N-acetylmuramoyl-L-alanyl-D-glutamatemdash2,6-diaminopimelate ligase;UDP-N-acetylmuramoyl-L-alanyl-D-glutamate--2,6-diaminopimelate ligase, EC 6.3.2.13
   ATP + meso-diaminopimelate + UDP-N-acetyl-alpha-D-muramoyl-L-alanyl-D-glutamate -> ADP + H+ + phosphate + UDP-N-acetyl-alpha-D-muramoyl-L-alanyl-gamma-D-glutamyl-meso-2,6-diaminopimelate  (system)
   Genes: ATORI0001_RS04880

4. D-alanine-D-alanine ligase;D-alaninemdashD-alanine ligase;D-alanine--D-alanine ligase;D-alanine:D-alanine ligase, EC 6.3.2.4
   ATP + 2 D-alanine -> ADP + D-alanyl-D-alanine + H+ + phosphate  (system)
   Genes: ATORI0001_RS03270 or ATORI0001_RS04865

5. UDP-N-acetylglucosamine 1-carboxyvinyltransferase;UDP-N-acetylglucosamine enolpyruvyl transferase, EC 2.5.1.7
   phosphoenolpyruvate + UDP-N-acetyl-alpha-D-glucosamine -> phosphate + UDP-N-acetyl-alpha-D-glucosamine-enolpyruvate  (system)
   Genes: murA

6. UDP-N-acetylenolpyruvylglucosamine reductase;UDP-N-acetylenolpyruvoylglucosamine reductase, EC 1.3.1.98
   NADPH + H+ + UDP-N-acetyl-alpha-D-glucosamine-enolpyruvate -> NADP+ + UDP-N-acetyl-alpha-D-muramate  (system)
   Genes: murB

7. UDP-N-acetylmuramatemdashL-alanine ligase;UDP-N-acetylmuramate--L-alanine ligase;UDP-N-acetylmuramoyl--L-alanine ligase, EC 6.3.2.8
   ATP + L-alanine + UDP-N-acetyl-alpha-D-muramate -> ADP + UDP-N-acetyl-alpha-D-muramoyl-L-alanine + H+ + phosphate  (system)
   Genes: murC

Genes: murI, ATORI0001_RS03270, ATORI0001_RS04865, murB, murA, ATORI0001_RS04880, murD, murC

Subsystem: UDP-N-acetylmuramoyl-pentapeptide biosynthesis I (meso-diaminopimelate containing)